Lipopolysaccharide Biosynthesis / Recycling in Pseudomonas putida KT2440
Subsystem of iJN1463_naringenin_corrected (SBGlab/introduccion_a_FLYCOP), a genome-scale metabolic model of Pseudomonas putida KT2440. It holds 9 reactions and 8 genes.
The model file names no subsystems; reactions are grouped by the subsystem or pathway that their identifiers have in BiGG, VMH, KEGG or MetaCyc, so a group may be only a fragment of its pathway.

reaction | equation | compartment | EC | gene rule | PMID
KDOPS: 3-deoxy -D-manno-octulosonic -acid 8-phosphate synthase | D-Arabinose 5-phosphate + H2O + Phosphoenolpyruvate -> 3-Deoxy-D-manno-octulosonate 8-phosphate + Phosphate | cytosol | 2.5.1.55 | PP_1611 or PP_1807 | -
KDOPP: 3-deoxy-manno-octulosonate-8-phosphatase | 3-Deoxy-D-manno-octulosonate 8-phosphate + H2O -> 3-Deoxy-D-manno-2-octulosonate + Phosphate | cytosol | 3.1.3.45 | PP_0956 | -
KDOCT2: 3-deoxy-manno-octulosonate cytidylyltransferase | CTP + 3-Deoxy-D-manno-2-octulosonate -> CMP-3-deoxy-D-manno-octulosonate + Diphosphate | cytosol | 2.7.7.38 | PP_1902 | -
S7PI: Sedoheptulose 7-phosphate isomerase | Sedoheptulose 7-phosphate -> D-Glycero-D-manno-heptose 7-phosphate | cytosol | 5.3.1.28 | PP_1323 | -
GMHEPK: D-glycero-D-manno-heptose 7-phosphate kinase | ATP + D-Glycero-D-manno-heptose 7-phosphate -> ADP + H+ + D-Glycero-D-manno-heptose 1,7-bisphosphate | cytosol | - | PP_4934 | -
GMHEPPA: D-glycero-D-manno-heptose 1,7-bisphosphate phosphatase | D-Glycero-D-manno-heptose 1,7-bisphosphate + H2O -> D-Glycero-D-manno-heptose 1-phosphate + Phosphate | cytosol | - | PP_0059 | -
GMHEPAT: D-glycero-D-manno-hepose 1-phosphate adenyltransferase | ATP + H+ + D-Glycero-D-manno-heptose 1-phosphate -> ADP-D-glycero-D-manno-heptose + Diphosphate | cytosol | 2.7.7.70 | PP_4934 | -
AGMHE: ADP-D-glycero-D-manno-heptose epimerase | ADP-D-glycero-D-manno-heptose -> ADP-L-glycero-D-manno-heptose | cytosol | 5.1.3.20 | PP_0501 | -
UDCPPtppi: Undecaprenyl phosphate transport (cytoplasm to periplasm) | Undecaprenyl phosphate [periplasm] -> Undecaprenyl phosphate [cytosol] | several | - | - | -

Genes: PP_4934, PP_0059, PP_1902, PP_0956, PP_1611, PP_1807, PP_1323, PP_0501